One subsystem of AGORA2 Enterococcus faecium E1626, a genome-scale metabolic model of Enterococcus faecium E1626, version 2.01: 112 reactions and 21 genes.

1. 14-methyl-hexa-decanoyl-ACP[acyl-carrier-protein] transferase, EC 2.3.1.180
   14-methyl-hexa-decanoyl-ACP + CoA ⇌ acyl carrier protein + fa12coa,Anteiso-C17:0 CoA Anteisoheptadecanoyl-CoA  (cytosol)
   Genes: OIQ_RS14390 or OIQ_RS11310

2. 2-methylbutanoyl-CoA[acyl-carrier-protein] transferase, EC 2.3.1.180
   2-methylbutanoyl-CoA(4-) + acyl carrier protein ⇌ 2-methylbutanoyl-ACP,2-methylbutyryl-ACP + CoA  (cytosol)
   Genes: OIQ_RS14390 or OIQ_RS11310

3. 12-methyl-tetra-decanoyl-ACP[acyl-carrier-protein] transferase, EC 2.3.1.180
   12-methyl-tetra-decanoyl-ACP + CoA ⇌ acyl carrier protein + fa4coa,Anteiso-C15:0 CoA Anteisopentadecanoyl-CoA  (cytosol)
   Genes: OIQ_RS11310 or OIQ_RS14390

4. 2-methylpropionyl-CoA[acyl-carrier-protein] transferase, EC 2.3.1.180
   acyl carrier protein + isobutyryl-CoA(4-) ⇌ 2-methylpropionyl-ACP,isobutyryl-ACP + CoA  (cytosol)
   Genes: OIQ_RS14390 or OIQ_RS11310

5. 14-methyl-pentadecanoyl-ACP[acyl-carrier-protein] transferase, EC 2.3.1.180
   14-methyl-pentadecanoyl-ACP + CoA ⇌ acyl carrier protein + fa6coa,Iso-C16:0 CoA Isohexadecanoyl-CoA  (cytosol)
   Genes: OIQ_RS14390 or OIQ_RS11310

6. 15-methyl-hexa-decanoyl-ACP[acyl-carrier-protein] transferase, EC 2.3.1.180
   15-methyl-hexa-decanoyl-ACP + CoA ⇌ acyl carrier protein + fa11coa, Iso-C17:0 CoA Isoheptadecanoyl-CoA  (cytosol)
   Genes: OIQ_RS14390 or OIQ_RS11310

7. 13-methyl-tetra-decanoyl-ACP[acyl-carrier-protein] transferase, EC 2.3.1.180
   13-methyl-tetra-decanoyl-ACP + CoA ⇌ acyl carrier protein + fa3coa,Iso-C15:0 CoA Isopentadecanoyl-CoA  (cytosol)
   Genes: OIQ_RS14390 or OIQ_RS11310

8. 12-methyl-tridecanoyl-ACP[acyl-carrier-protein] transferase, EC 2.3.1.180
   12-methyl-tridecanoyl-ACP + CoA ⇌ acyl carrier protein + fa1coa,Iso-C14:0 CoA Isotetradecanoyl-CoA  (cytosol)
   Genes: OIQ_RS11310 or OIQ_RS14390

9. 3-methylbutanoyl-CoA[acyl-carrier-protein] transferase, EC 2.3.1.180
   acyl carrier protein + Isovaleryl-CoA ⇌ 3-methylbutanoyl-ACP,isovaleryl-ACP + CoA  (cytosol)
   Genes: OIQ_RS11310 or OIQ_RS14390

10. hexadecanoyl-ACP[acyl-carrier-protein] transferase, EC 2.3.1.180
   CoA + Palmitoyl-ACP (n-C16:0ACP) ⇌ acyl carrier protein + Palmitoyl-CoA (n-C16:0CoA)  (cytosol)
   Genes: OIQ_RS14390 or OIQ_RS11310

11. stearyl-ACP[acyl-carrier-protein] transferase, EC 2.3.1.180
   CoA + Octadecanoyl-ACP (n-C18:0ACP) ⇌ acyl carrier protein + Stearoyl-CoA (n-C18:0CoA)  (cytosol)
   Genes: OIQ_RS14390 or OIQ_RS11310

12. tetradecanoyl-ACP[acyl-carrier-protein] transferase, EC 2.3.1.180
   CoA + Myristoyl-ACP (n-C14:0ACP) ⇌ acyl carrier protein + Tetradecanoyl-CoA (n-C14:0CoA)  (cytosol)
   Genes: OIQ_RS11310 or OIQ_RS14390

13. myristoyl-1-acylglycerol-3-phosphate O-acyltransferase, EC 2.3.1.51
   1-tetradecanoyl-sn-glycerol 3-phosphate + Tetradecanoyl-CoA (n-C14:0CoA) → CoA + 1,2-ditetradecanoyl-sn-glycerol 3-phosphate  (cytosol)
   Genes: OIQ_RS16355

14. CDP-diacylglycerol synthetase (n-C14:0), EC 2.7.7.41
   CTP + H+ + 1,2-ditetradecanoyl-sn-glycerol 3-phosphate → CDP-1,2-ditetradecanoylglycerol + Diphosphate  (cytosol)
   Genes: OIQ_RS07685

15. Phosphatidylglycerol synthase (n-C14:0), EC 2.7.8.5
   CDP-1,2-ditetradecanoylglycerol + Glycerol 3-phosphate → CMP + H+ + Phosphatidylglycerophosphate (ditetradecanoyl, n-C14:0)  (cytosol)
   Genes: OIQ_RS14215 or OIQ_RS18105

16. stearoyl-1-acylglycerol-3-phosphate O-acyltransferase, EC 2.3.1.51
   1-octadecanoyl-sn-glycerol 3-phosphate + Stearoyl-CoA (n-C18:0CoA) → CoA + 1,2-dioctadecanoyl-sn-glycerol 3-phosphate  (cytosol)
   Genes: OIQ_RS16355

17. CDP-diacylglycerol synthetase (n-C18:0), EC 2.7.7.41
   CTP + H+ + 1,2-dioctadecanoyl-sn-glycerol 3-phosphate → CDP-1,2-dioctadecanoylglycerol + Diphosphate  (cytosol)
   Genes: OIQ_RS07685

18. Phosphatidylglycerol synthase (n-C18:0), EC 2.7.8.5
   CDP-1,2-dioctadecanoylglycerol + Glycerol 3-phosphate → CMP + H+ + Phosphatidylglycerophosphate (dioctadecanoyl, n-C18:0)  (cytosol)
   Genes: OIQ_RS18105 or OIQ_RS14215

19. phosphatidylglycerol phosphate phosphatase (n-C18:0), EC 3.1.3.27
   H2O + Phosphatidylglycerophosphate (dioctadecanoyl, n-C18:0) → Phosphatidylglycerol (dioctadecanoyl, n-C18:0) + phosphate  (cytosol)

20. stearoyl-cardiolipin synthase, EC 2.7.8.-
   2 Phosphatidylglycerol (dioctadecanoyl, n-C18:0) ⇌ cardiolipin (tetraoctadecanoyl, n-C18:0) + Glycerol  (cytosol)
   Genes: OIQ_RS12165 or OIQ_RS10625

21. myristoyl-cardiolipin synthase, EC 2.7.8.-
   2 Phosphatidylglycerol (ditetradecanoyl, n-C14:0) ⇌ cardiolipin (tetratetradecanoyl, n-C14:0) + Glycerol  (cytosol)
   Genes: OIQ_RS10625 or OIQ_RS12165

22. palmitoyl-cardiolipin synthase, EC 2.7.8.-
   2 Phosphatidylglycerol (dihexadecanoyl, n-C16:0) ⇌ cardiolipin (tetrahexadecanoyl, n-C16:0) + Glycerol  (cytosol)
   Genes: OIQ_RS10625 or OIQ_RS12165

23. anteisopentadecanoyl-cardiolipin synthase, EC 2.7.8.-
   2 Phosphatidylglycerol (12-methyl-tetradecanoyl, anteiso-C15) ⇌ cardiolipin (12-methyl-tetradecanoyl, anteiso-C15) + Glycerol  (cytosol)
   Genes: OIQ_RS10625 or OIQ_RS12165

24. anteisoheptadecanoyl-cardiolipin synthase, EC 2.7.8.-
   2 Phosphatidylglycerol (14-methyl-hexadecanoyl, anteiso-C17) ⇌ cardiolipin (14-methyl-hexadecanoyl, anteiso-C17) + Glycerol  (cytosol)
   Genes: OIQ_RS10625 or OIQ_RS12165

25. isotetradecanoyl-cardiolipin synthase, EC 2.7.8.-
   2 Phosphatidylglycerol (12-methyltridecanoyl, iso-C14) ⇌ cardiolipin (12-methyl-tridecanoyl, iso-C14) + Glycerol  (cytosol)
   Genes: OIQ_RS12165 or OIQ_RS10625

26. isopentadecanoyl-cardiolipin synthase, EC 2.7.8.-
   2 Phosphatidylglycerol (13-methyltetradecanoyl, iso-C15) ⇌ cardiolipin (13-methyl-tetradecanoyl, iso-C15) + Glycerol  (cytosol)
   Genes: OIQ_RS10625 or OIQ_RS12165

27. isohexadecanoyl-cardiolipin synthase, EC 2.7.8.-
   2 Phosphatidylglycerol (14-methylpentadecanoyl, iso-C16) ⇌ cardiolipin (14-methyl-pentadecanoyl, iso-C16) + Glycerol  (cytosol)
   Genes: OIQ_RS10625 or OIQ_RS12165

28. isoheptadecanoyl-cardiolipin synthase, EC 2.7.8.-
   2 Phosphatidylglycerol (15-methyl-hexadecanoyl, iso-C17) ⇌ cardiolipin (15-methyl-hexadecanoyl, iso-C17) + Glycerol  (cytosol)
   Genes: OIQ_RS10625 or OIQ_RS12165

29. Glycerol dehydrogenase, EC 1.1.1.6
   Glycerol + NAD+ → glycerone + H+ + NADH  (cytosol)
   Genes: OIQ_RS17140 or OIQ_RS08485

30. Glycerol Kinase, EC 2.7.1.30
   ATP + Glycerol → ADP + Glycerol 3-phosphate + H+  (cytosol)
   Genes: OIQ_RS14235

31. glycerol-3-phosphate acyltransferase (C12:0), EC 2.3.1.15
   Dodecanoyl-ACP (n-C12:0ACP) + Glycerol 3-phosphate → 1-acyl-sn-glycerol 3-phosphate(2-) + acyl carrier protein  (cytosol)
   Genes: OIQ_RS15335 and OIQ_RS10280

32. 1-tetradecanoyl-sn-glycerol 3-phosphate O-acyltransferase (n-C12:0), EC 2.3.1.51
   1-acyl-sn-glycerol 3-phosphate(2-) + Dodecanoyl-ACP (n-C12:0ACP) → acyl carrier protein + 1,2-didodecanoyl-sn-glycerol 3-phosphate  (cytosol)
   Genes: OIQ_RS16355

33. CDP-diacylglycerol synthetase (n-C12:0), EC 2.7.7.41
   CTP + H+ + 1,2-didodecanoyl-sn-glycerol 3-phosphate → CDP-1,2-didodecanoylglycerol + Diphosphate  (cytosol)
   Genes: OIQ_RS07685

34. Phosphatidylglycerol synthase (n-C12:0), EC 2.7.8.5
   CDP-1,2-didodecanoylglycerol + Glycerol 3-phosphate → CMP + H+ + Phosphatidylglycerophosphate (didodecanoyl, n-C12:0)  (cytosol)
   Genes: OIQ_RS18105 or OIQ_RS14215

35. glycerol-3-phosphate acyltransferase (C14:0), EC 2.3.1.15
   Glycerol 3-phosphate + Myristoyl-ACP (n-C14:0ACP) → 1-tetradecanoyl-sn-glycerol 3-phosphate + acyl carrier protein  (cytosol)
   Genes: OIQ_RS10280 and OIQ_RS15335

36. 1-tetradecanoyl-sn-glycerol 3-phosphate O-acyltransferase (n-C14:0), EC 2.3.1.51
   1-tetradecanoyl-sn-glycerol 3-phosphate + Myristoyl-ACP (n-C14:0ACP) → acyl carrier protein + 1,2-ditetradecanoyl-sn-glycerol 3-phosphate  (cytosol)
   Genes: OIQ_RS16355

37. glycerol-3-phosphate acyltransferase (C14:1), EC 2.3.1.15
   Glycerol 3-phosphate + cis-tetradec-7-enoyl-[acyl-carrier protein] (n-C14:1) → 1-tetradec-7-enoyl-sn-glycerol 3-phosphate + acyl carrier protein  (cytosol)
   Genes: OIQ_RS10280 and OIQ_RS15335

38. 1-tetradec-7-enoyl-sn-glycerol 3-phosphate O-acyltransferase (n-C14:1), EC 2.3.1.51
   1-tetradec-7-enoyl-sn-glycerol 3-phosphate + cis-tetradec-7-enoyl-[acyl-carrier protein] (n-C14:1) → acyl carrier protein + 1,2-ditetradec-7-enoyl-sn-glycerol 3-phosphate  (cytosol)
   Genes: OIQ_RS16355

39. CDP-diacylglycerol synthetase (n-C14:1), EC 2.7.7.41
   CTP + H+ + 1,2-ditetradec-7-enoyl-sn-glycerol 3-phosphate → CDP-1,2-ditetradec-7-enoylglycerol + Diphosphate  (cytosol)
   Genes: OIQ_RS07685

40. Phosphatidylglycerol synthase (n-C14:1), EC 2.7.8.5
   CDP-1,2-ditetradec-7-enoylglycerol + Glycerol 3-phosphate → CMP + H+ + Phosphatidylglycerophosphate (ditetradec-7-enoyl, n-C14:1)  (cytosol)
   Genes: OIQ_RS18105 or OIQ_RS14215

41. glycerol-3-phosphate acyltransferase (C16:0), EC 2.3.1.15
   Glycerol 3-phosphate + Palmitoyl-ACP (n-C16:0ACP) → 1-hexadecanoyl-sn-glycerol 3-phosphate + acyl carrier protein  (cytosol)
   Genes: OIQ_RS10280 and OIQ_RS15335

42. palmitoyl-1-acylglycerol-3-phosphate O-acyltransferase, EC 2.3.1.51
   1-hexadecanoyl-sn-glycerol 3-phosphate + Palmitoyl-CoA (n-C16:0CoA) → CoA + 1,2-dihexadecanoyl-sn-glycerol 3-phosphate  (cytosol)
   Genes: OIQ_RS16355

43. CDP-diacylglycerol synthetase (n-C16:0), EC 2.7.7.41
   CTP + H+ + 1,2-dihexadecanoyl-sn-glycerol 3-phosphate → CDP-1,2-dihexadecanoylglycerol + Diphosphate  (cytosol)
   Genes: OIQ_RS07685

44. Phosphatidylglycerol synthase (n-C16:0), EC 2.7.8.5
   CDP-1,2-dihexadecanoylglycerol + Glycerol 3-phosphate → CMP + H+ + Phosphatidylglycerophosphate (dihexadecanoyl, n-C16:0)  (cytosol)
   Genes: OIQ_RS18105 or OIQ_RS14215

45. 1-hexadecanoyl-sn-glycerol 3-phosphate O-acyltransferase (n-C16:0), EC 2.3.1.51
   1-hexadecanoyl-sn-glycerol 3-phosphate + Palmitoyl-ACP (n-C16:0ACP) → acyl carrier protein + 1,2-dihexadecanoyl-sn-glycerol 3-phosphate  (cytosol)
   Genes: OIQ_RS16355

46. glycerol-3-phosphate acyltransferase (C16:1), EC 2.3.1.15
   Glycerol 3-phosphate + cis-hexadec-9-enoyl-[acyl-carrier protein] (n-C16:1) → 1-hexadec-9-enoyl-sn-glycerol 3-phosphate + acyl carrier protein  (cytosol)
   Genes: OIQ_RS10280 and OIQ_RS15335

47. 1-hexadec-7-enoyl-sn-glycerol 3-phosphate O-acyltransferase (n-C16:1), EC 2.3.1.51
   1-hexadec-9-enoyl-sn-glycerol 3-phosphate + cis-hexadec-9-enoyl-[acyl-carrier protein] (n-C16:1) → acyl carrier protein + 1,2-dihexadec-9-enoyl-sn-glycerol 3-phosphate  (cytosol)
   Genes: OIQ_RS16355

48. CDP-diacylglycerol synthetase (n-C16:1), EC 2.7.7.41
   CTP + H+ + 1,2-dihexadec-9-enoyl-sn-glycerol 3-phosphate → CDP-1,2-dihexadec-9-enoylglycerol + Diphosphate  (cytosol)
   Genes: OIQ_RS07685

49. Phosphatidylglycerol synthase (n-C16:1), EC 2.7.8.5
   CDP-1,2-dihexadec-9-enoylglycerol + Glycerol 3-phosphate → CMP + H+ + Phosphatidylglycerophosphate (dihexadec-9-enoyl, n-C16:1)  (cytosol)
   Genes: OIQ_RS18105 or OIQ_RS14215

50. glycerol-3-phosphate acyltransferase (C18:0), EC 2.3.1.15
   Glycerol 3-phosphate + Octadecanoyl-ACP (n-C18:0ACP) → 1-octadecanoyl-sn-glycerol 3-phosphate + acyl carrier protein  (cytosol)
   Genes: OIQ_RS10280 and OIQ_RS15335

51. 1-octadecanoyl-sn-glycerol 3-phosphate O-acyltransferase (n-C18:0), EC 2.3.1.51
   1-octadecanoyl-sn-glycerol 3-phosphate + Octadecanoyl-ACP (n-C18:0ACP) → acyl carrier protein + 1,2-dioctadecanoyl-sn-glycerol 3-phosphate  (cytosol)
   Genes: OIQ_RS16355

52. glycerol-3-phosphate acyltransferase (C18:1), EC 2.3.1.15
   Glycerol 3-phosphate + cis-octadec-11-enoyl-[acyl-carrier protein] (n-C18:1) → 1-octadec-11-enoyl-sn-glycerol 3-phosphate + acyl carrier protein  (cytosol)
   Genes: OIQ_RS10280 and OIQ_RS15335

53. 1-octadec-7-enoyl-sn-glycerol 3-phosphate O-acyltransferase (n-C18:1), EC 2.3.1.51
   1-octadec-11-enoyl-sn-glycerol 3-phosphate + cis-octadec-11-enoyl-[acyl-carrier protein] (n-C18:1) → acyl carrier protein + 1,2-dioctadec-11-enoyl-sn-glycerol 3-phosphate  (cytosol)
   Genes: OIQ_RS16355

54. CDP-diacylglycerol synthetase (n-C18:1), EC 2.7.7.41
   CTP + H+ + 1,2-dioctadec-11-enoyl-sn-glycerol 3-phosphate → CDP-1,2-dioctadec-11-enoylglycerol + Diphosphate  (cytosol)
   Genes: OIQ_RS07685

55. Phosphatidylglycerol synthase (n-C18:1), EC 2.7.8.5
   CDP-1,2-dioctadec-11-enoylglycerol + Glycerol 3-phosphate → CMP + H+ + Phosphatidylglycerophosphate (dioctadec-11-enoyl, n-C18:1)  (cytosol)
   Genes: OIQ_RS14215 or OIQ_RS18105

56. anteisopentadecanoyl-glycerol-3-phosphate O-acyltransferase, EC 2.3.1.15
   fa4coa,Anteiso-C15:0 CoA Anteisopentadecanoyl-CoA + Glycerol 3-phosphate + H+ → 1-anteisopentadecanoyl-sn-glycerol 3-phosphate (12-methyl-tetradecanoyl, anteiso-C15) + CoA  (cytosol)
   Genes: OIQ_RS15335 and OIQ_RS10280

57. anteisopentadecanoyl-1-acylglycerol-3-phosphate O-acyltransferase, EC 2.3.1.51
   1-anteisopentadecanoyl-sn-glycerol 3-phosphate (12-methyl-tetradecanoyl, anteiso-C15) + fa4coa,Anteiso-C15:0 CoA Anteisopentadecanoyl-CoA → CoA + H+ + 1,2-dianteisopentadecanoyl-sn-glycerol 3-phosphate (12-methyl-tetradecanoyl, anteiso-C15)  (cytosol)
   Genes: OIQ_RS16355

58. anteisopentadecanoyl-phosphatidate cytidylyltransferase, EC 2.7.7.41
   CTP + H+ + 1,2-dianteisopentadecanoyl-sn-glycerol 3-phosphate (12-methyl-tetradecanoyl, anteiso-C15) → CDP-1,2-dianteisopentadecanoylglycerol (12-methyl-tetradecanoyl, anteiso-C15) + Diphosphate  (cytosol)
   Genes: OIQ_RS07685

59. anteisopentadecanoyl-CDPdiacylglycerolsn-glycerol-3-phosphate 3-phosphatidyltransferase, EC 2.7.8.5
   CDP-1,2-dianteisopentadecanoylglycerol (12-methyl-tetradecanoyl, anteiso-C15) + Glycerol 3-phosphate → CMP + H+ + Phosphatidylglycerophosphate (12-methyl-tetradecanoyl, anteiso-C15)  (cytosol)
   Genes: OIQ_RS18105 or OIQ_RS14215

60. anteisoheptadecanoyl-glycerol-3-phosphate O-acyltransferase, EC 2.3.1.15
   fa12coa,Anteiso-C17:0 CoA Anteisoheptadecanoyl-CoA + Glycerol 3-phosphate → 1-anteisoheptadecanoyl-sn-glycerol 3-phosphate (14-methyl-hexadecanoyl, anteiso-C17) + CoA  (cytosol)
   Genes: OIQ_RS10280 and OIQ_RS15335

61. anteisoheptadecanoyl-1-acylglycerol-3-phosphate O-acyltransferase, EC 2.3.1.51
   1-anteisoheptadecanoyl-sn-glycerol 3-phosphate (14-methyl-hexadecanoyl, anteiso-C17) + fa12coa,Anteiso-C17:0 CoA Anteisoheptadecanoyl-CoA → CoA + 1,2-dianteisoheptadecanoyl-sn-glycerol 3-phosphate (14-methyl-hexadecanoyl, anteiso-C17)  (cytosol)
   Genes: OIQ_RS16355

62. anteisoheptadecanoyl-phosphatidate cytidylyltransferase, EC 2.7.7.41
   CTP + H+ + 1,2-dianteisoheptadecanoyl-sn-glycerol 3-phosphate (14-methyl-hexadecanoyl, anteiso-C17) → CDP-1,2-dianteisoheptadecanoylglycerol (14-methyl-hexadecanoyl, anteiso-C17) + Diphosphate  (cytosol)
   Genes: OIQ_RS07685

63. anteisoheptadecanoyl-CDPdiacylglycerolsn-glycerol-3-phosphate 3-phosphatidyltransferase, EC 2.7.8.5
   CDP-1,2-dianteisoheptadecanoylglycerol (14-methyl-hexadecanoyl, anteiso-C17) + Glycerol 3-phosphate → CMP + H+ + Phosphatidylglycerophosphate (14-methyl-hexadecanoyl, anteiso-C17)  (cytosol)
   Genes: OIQ_RS14215 or OIQ_RS18105

64. anteisoheptadecanoyl-Phosphatidylglycerophosphate phosphohydrolase, EC 3.1.3.27
   H2O + Phosphatidylglycerophosphate (14-methyl-hexadecanoyl, anteiso-C17) → Phosphatidylglycerol (14-methyl-hexadecanoyl, anteiso-C17) + phosphate  (cytosol)

65. anteisoheptadecanoyl-CDPdiacylglycerol-serine O-phosphatidyltransferase, EC 2.7.8.8
   CDP-1,2-dianteisoheptadecanoylglycerol (14-methyl-hexadecanoyl, anteiso-C17) + L-serine → CMP + H+ + Phosphatidylserine (14-methyl-hexadecanoyl, anteiso-C17)  (cytosol)

66. anteisoheptadecanoyl-phosphatidylserine decarboxylase, EC 4.1.1.65
   H+ + Phosphatidylserine (14-methyl-hexadecanoyl, anteiso-C17) → CO2 + Phosphatidylethanolamine (14-methyl-hexadecanoyl, anteiso-C17)  (cytosol)

67. anteisoheptadecanoyl-phosphatidic acid phosphatase, EC 3.1.3.4
   H2O + 1,2-dianteisoheptadecanoyl-sn-glycerol 3-phosphate (14-methyl-hexadecanoyl, anteiso-C17) → 1,2-Dianteisoheptadecanoyl-sn-glycerol + phosphate  (cytosol)

68. anteisoheptadecanoyl-UDP-glucosyltransferase (monoglucosyl)
   1,2-Dianteisoheptadecanoyl-sn-glycerol + UDPglucose ⇌ H+ + Monoglucosyl-1,2 dianteisoheptadecanoylglycerol + UDP  (cytosol)

69. anteisoheptadecanoyl-UDP-glucosyltransferase (diglucosyl)
   Monoglucosyl-1,2 dianteisoheptadecanoylglycerol + UDPglucose ⇌ Diglucosyl-1,2 dianteisoheptadecanoylglycerol + H+ + UDP  (cytosol)

70. anteisoheptadecanoyl-Diacylglycerol kinase, EC 2.7.1.107
   1,2-Dianteisoheptadecanoyl-sn-glycerol + ATP → ADP + H+ + 1,2-dianteisoheptadecanoyl-sn-glycerol 3-phosphate (14-methyl-hexadecanoyl, anteiso-C17)  (cytosol)
   Genes: OIQ_RS11945

71. isotetradecanoyl-glycerol-3-phosphate O-acyltransferase, EC 2.3.1.15
   Glycerol 3-phosphate + H+ + fa1coa,Iso-C14:0 CoA Isotetradecanoyl-CoA → 1-isotetradecanoyl-sn-glycerol 3-phosphate (12-methyl-tridecanoyl, iso-C14) + CoA  (cytosol)
   Genes: OIQ_RS10280 and OIQ_RS15335

72. isotetradecanoyl-1-acylglycerol-3-phosphate O-acyltransferase, EC 2.3.1.51
   1-isotetradecanoyl-sn-glycerol 3-phosphate (12-methyl-tridecanoyl, iso-C14) + fa1coa,Iso-C14:0 CoA Isotetradecanoyl-CoA → CoA + H+ + 1,2-diisotetradecanoyl-sn-glycerol 3-phosphate (12-methyl-tridecanoyl, iso-C14)  (cytosol)
   Genes: OIQ_RS16355

73. isotetradecanoyl-phosphatidate cytidylyltransferase, EC 2.7.7.41
   CTP + H+ + 1,2-diisotetradecanoyl-sn-glycerol 3-phosphate (12-methyl-tridecanoyl, iso-C14) → CDP-1,2-diisotetradecanoylglycerol (12-methyl-tridecanoyl, iso-C14) + Diphosphate  (cytosol)
   Genes: OIQ_RS07685

74. isotetradecanoyl-CDPdiacylglycerolsn-glycerol-3-phosphate 3-phosphatidyltransferase, EC 2.7.8.5
   CDP-1,2-diisotetradecanoylglycerol (12-methyl-tridecanoyl, iso-C14) + Glycerol 3-phosphate → CMP + H+ + Phosphatidylglycerophosphate (12-methyltridecanoyl, iso-C14)  (cytosol)
   Genes: OIQ_RS18105 or OIQ_RS14215

75. isopentadecanoyl-glycerol-3-phosphate O-acyltransferase, EC 2.3.1.15
   Glycerol 3-phosphate + H+ + fa3coa,Iso-C15:0 CoA Isopentadecanoyl-CoA → 1-isopentadecanoyl-sn-glycerol 3-phosphate (13-methyl-tetradecanoyl, iso-C15) + CoA  (cytosol)
   Genes: OIQ_RS10280 and OIQ_RS15335

76. isopentadecanoyl-1-acylglycerol-3-phosphate O-acyltransferase, EC 2.3.1.51
   1-isopentadecanoyl-sn-glycerol 3-phosphate (13-methyl-tetradecanoyl, iso-C15) + fa3coa,Iso-C15:0 CoA Isopentadecanoyl-CoA → CoA + H+ + 1,2-diisopentadecanoyl-sn-glycerol 3-phosphate (13-methyl-tetradecanoyl, iso-C15)  (cytosol)
   Genes: OIQ_RS16355

77. isopentadecanoyl-phosphatidate cytidylyltransferase, EC 2.7.7.41
   CTP + H+ + 1,2-diisopentadecanoyl-sn-glycerol 3-phosphate (13-methyl-tetradecanoyl, iso-C15) → CDP-1,2-diisopentadecanoylglycerol (13-methyl-tetradecanoyl, iso-C15) + Diphosphate  (cytosol)
   Genes: OIQ_RS07685

78. isopentadecanoyl-CDPdiacylglycerolsn-glycerol-3-phosphate 3-phosphatidyltransferase, EC 2.7.8.5
   CDP-1,2-diisopentadecanoylglycerol (13-methyl-tetradecanoyl, iso-C15) + Glycerol 3-phosphate → CMP + H+ + Phosphatidylglycerophosphate (13-methyltetradecanoyl, iso-C15)  (cytosol)
   Genes: OIQ_RS14215 or OIQ_RS18105

79. isohexadecanoyl-glycerol-3-phosphate O-acyltransferase, EC 2.3.1.15
   Glycerol 3-phosphate + H+ + fa6coa,Iso-C16:0 CoA Isohexadecanoyl-CoA → 1-isohexadecanoyl-sn-glycerol 3-phosphate (14-methyl-pentadecanoyl, iso-C16) + CoA  (cytosol)
   Genes: OIQ_RS15335 and OIQ_RS10280

80. isohexadecanoyl-1-acylglycerol-3-phosphate O-acyltransferase, EC 2.3.1.51
   1-isohexadecanoyl-sn-glycerol 3-phosphate (14-methyl-pentadecanoyl, iso-C16) + fa6coa,Iso-C16:0 CoA Isohexadecanoyl-CoA → CoA + H+ + 1,2-diisohexadecanoyl-sn-glycerol 3-phosphate (14-methyl-pentadecanoyl, iso-C16)  (cytosol)
   Genes: OIQ_RS16355

81. isohexadecanoyl-phosphatidate cytidylyltransferase, EC 2.7.7.41
   CTP + H+ + 1,2-diisohexadecanoyl-sn-glycerol 3-phosphate (14-methyl-pentadecanoyl, iso-C16) → CDP-1,2-diisohexadecanoylglycerol (14-methyl-pentadecanoyl, iso-C16) + Diphosphate  (cytosol)
   Genes: OIQ_RS07685

82. isohexadecanoyl-CDPdiacylglycerolsn-glycerol-3-phosphate 3-phosphatidyltransferase, EC 2.7.8.5
   CDP-1,2-diisohexadecanoylglycerol (14-methyl-pentadecanoyl, iso-C16) + Glycerol 3-phosphate → CMP + H+ + Phosphatidylglycerophosphate (14-methylpentadecanoyl, iso-C16)  (cytosol)
   Genes: OIQ_RS14215 or OIQ_RS18105

83. isoheptadecanoyl-glycerol-3-phosphate O-acyltransferase, EC 2.3.1.15
   Glycerol 3-phosphate + fa11coa, Iso-C17:0 CoA Isoheptadecanoyl-CoA → 1-isoheptadecanoyl-sn-glycerol 3-phosphate (15-methyl-hexadecanoyl, iso-C17) + CoA  (cytosol)
   Genes: OIQ_RS10280 and OIQ_RS15335

84. isoheptadecanoyl-1-acylglycerol-3-phosphate O-acyltransferase, EC 2.3.1.51
   1-isoheptadecanoyl-sn-glycerol 3-phosphate (15-methyl-hexadecanoyl, iso-C17) + fa11coa, Iso-C17:0 CoA Isoheptadecanoyl-CoA → CoA + 1,2-diisoheptadecanoyl-sn-glycerol 3-phosphate (15-methyl-hexadecanoyl, iso-C17)  (cytosol)
   Genes: OIQ_RS16355

85. isoheptadecanoyl-phosphatidate cytidylyltransferase, EC 2.7.7.41
   CTP + H+ + 1,2-diisoheptadecanoyl-sn-glycerol 3-phosphate (15-methyl-hexadecanoyl, iso-C17) → CDP-1,2-diisoheptadecanoylglycerol (15-methyl-hexadecanoyl, iso-C17) + Diphosphate  (cytosol)
   Genes: OIQ_RS07685

86. isoheptadecanoyl-CDPdiacylglycerolsn-glycerol-3-phosphate 3-phosphatidyltransferase, EC 2.7.8.5
   CDP-1,2-diisoheptadecanoylglycerol (15-methyl-hexadecanoyl, iso-C17) + Glycerol 3-phosphate → CMP + H+ + Phosphatidylglycerophosphate (15-methyl-hexadecanoyl, iso-C17)  (cytosol)
   Genes: OIQ_RS14215 or OIQ_RS18105

87. isoheptadecanoyl-Phosphatidylglycerophosphate phosphohydrolase, EC 3.1.3.27
   H2O + Phosphatidylglycerophosphate (15-methyl-hexadecanoyl, iso-C17) → Phosphatidylglycerol (15-methyl-hexadecanoyl, iso-C17) + phosphate  (cytosol)

88. isoheptadecanoyl-CDPdiacylglycerol-serine O-phosphatidyltransferase, EC 2.7.8.8
   CDP-1,2-diisoheptadecanoylglycerol (15-methyl-hexadecanoyl, iso-C17) + L-serine → CMP + H+ + Phosphatidylserine (15-methyl-hexadecanoyl, iso-C17)  (cytosol)

89. isoheptadecanoyl-phosphatidylserine decarboxylase, EC 4.1.1.65
   H+ + Phosphatidylserine (15-methyl-hexadecanoyl, iso-C17) → CO2 + Phosphatidylethanolamine (15-methyl-hexadecanoyl, iso-C17)  (cytosol)

90. isoheptadecanoyl-phosphatidic acid phosphatase, EC 3.1.3.4
   H2O + 1,2-diisoheptadecanoyl-sn-glycerol 3-phosphate (15-methyl-hexadecanoyl, iso-C17) → 1,2-Diisoheptadecanoyl-sn-glycerol + phosphate  (cytosol)

91. isoheptadecanoyl-Diacylglycerol kinase, EC 2.7.1.107
   1,2-Diisoheptadecanoyl-sn-glycerol + ATP → ADP + H+ + 1,2-diisoheptadecanoyl-sn-glycerol 3-phosphate (15-methyl-hexadecanoyl, iso-C17)  (cytosol)
   Genes: OIQ_RS11945

92. glycerol-3-phosphate cytidylyltransferase, EC 2.7.7.39
   CTP + Glycerol 3-phosphate + H+ → CDPglycerol + Diphosphate  (cytosol)
   Genes: OIQ_RS07265

93. Glycerol-3-Phosphate Dehydrogenase (NAD), EC 1.1.1.94
   Glycerol 3-phosphate + NAD+ ⇌ Dihydroxyacetone phosphate + H+ + NADH  (cytosol)
   Genes: OIQ_RS12090 or OIQ_RS17290

94. glycerol-3-phosphate dehydrogenase (NADP), EC 1.1.1.94
   Glycerol 3-phosphate + NADP+ → Dihydroxyacetone phosphate + H+ + NADPH  (cytosol)
   Genes: OIQ_RS17290 or OIQ_RS12090

95. glycerol 3 phosphate oxidase, EC 1.1.3.21
   Glycerol 3-phosphate + O2 → Dihydroxyacetone phosphate + Hydrogen peroxide  (cytosol)
   Genes: OIQ_RS14230

96. Phosphatidylserine syntase (n-C18:0), EC 2.7.8.8
   CDP-1,2-dioctadecanoylglycerol + L-serine → CMP + H+ + phosphatidylserine (dioctadecanoyl, n-C18:0)  (cytosol)

97. Phosphatidylserine decarboxylase (n-C18:0), EC 4.1.1.65
   H+ + phosphatidylserine (dioctadecanoyl, n-C18:0) → CO2 + phosphatidylethanolamine (dioctadecanoyl, n-C18:0)  (cytosol)

98. apolipoprotein N acyl transferase, EC 2.3.1.-
   Acetyl-CoA + H2O + 2,3,4,5-Tetrahydrodipicolinate ⇌ N Acetyl L 2 amino 6 oxopimelate + CoA  (cytosol)
   Genes: 1138907.3.1544.peg

99. diacylglycerol kinase (n-C12:0), EC 2.7.1.107
   1,2-Diacyl-sn-glycerol (didodecanoyl, n-C12:0) + ATP → ADP + H+ + 1,2-didodecanoyl-sn-glycerol 3-phosphate  (cytosol)
   Genes: OIQ_RS11945

100. diacylglycerol kinase (n-C14:0), EC 2.7.1.107
   1,2-Diacyl-sn-glycerol (ditetradecanoyl, n-C14:0) + ATP → ADP + H+ + 1,2-ditetradecanoyl-sn-glycerol 3-phosphate  (cytosol)
   Genes: OIQ_RS11945

101. diacylglycerol kinase (n-C14:1), EC 2.7.1.107
   1,2-Diacyl-sn-glycerol (ditetradec-7-enoyl, n-C14:1) + ATP → ADP + H+ + 1,2-ditetradec-7-enoyl-sn-glycerol 3-phosphate  (cytosol)
   Genes: OIQ_RS11945

102. diacylglycerol kinase (n-C16:0), EC 2.7.1.107
   1,2-Diacyl-sn-glycerol (dihexadecanoyl, n-C16:0) + ATP → ADP + H+ + 1,2-dihexadecanoyl-sn-glycerol 3-phosphate  (cytosol)
   Genes: OIQ_RS11945

103. diacylglycerol kinase (n-C16:1), EC 2.7.1.107
   1,2-Diacyl-sn-glycerol (dihexadec-9-enoyl, n-C16:1) + ATP → ADP + H+ + 1,2-dihexadec-9-enoyl-sn-glycerol 3-phosphate  (cytosol)
   Genes: OIQ_RS11945

104. diacylglycerol kinase (n-C18:0), EC 2.7.1.107
   1,2-Diacyl-sn-glycerol (dioctadecanoyl, n-C18:0) + ATP → ADP + H+ + 1,2-dioctadecanoyl-sn-glycerol 3-phosphate  (cytosol)
   Genes: OIQ_RS11945

105. diacylglycerol kinase (n-C18:1), EC 2.7.1.107
   1,2-Diacyl-sn-glycerol (dioctadec-11-enoyl, n-C18:1) + ATP → ADP + H+ + 1,2-dioctadec-11-enoyl-sn-glycerol 3-phosphate  (cytosol)
   Genes: OIQ_RS11945

106. Glycerophosphodiester Phosphodiesterase (Glycerophosphocholine), EC 3.1.4.2, 3.1.4.46
   sn-Glycero-3-phosphocholine + H2O → Choline + Glycerol 3-phosphate + H+  (cytosol)
   Genes: OIQ_RS06585 or OIQ_RS07445

107. Glycerophosphodiester phosphodiesterase (Glycerophosphoethanolamine), EC 3.1.4.46
   sn-Glycero-3-phosphoethanolamine + H2O → Ethanolamine + Glycerol 3-phosphate + H+  (cytosol)
   Genes: OIQ_RS06585 or OIQ_RS07445

108. Glycerophosphodiester phosphodiesterase (Glycerophosphoglycerol), EC 3.1.4.46
   Glycerophosphoglycerol + H2O → Glycerol 3-phosphate + Glycerol + H+  (cytosol)
   Genes: OIQ_RS06585 or OIQ_RS07445

109. anteisopentadecanoyl-Diacylglycerol kinase, EC 2.7.1.107
   1,2-Dianteisopentadecanoyl-sn-glycerol + ATP → ADP + H+ + 1,2-dianteisopentadecanoyl-sn-glycerol 3-phosphate (12-methyl-tetradecanoyl, anteiso-C15)  (cytosol)
   Genes: OIQ_RS11945

110. isohexadecanoyl-Diacylglycerol kinase, EC 2.7.1.107
   1,2-Diisohexadecanoyl-sn-glycerol + ATP → ADP + H+ + 1,2-diisohexadecanoyl-sn-glycerol 3-phosphate (14-methyl-pentadecanoyl, iso-C16)  (cytosol)
   Genes: OIQ_RS11945

111. isopentadecanoyl-Diacylglycerol kinase, EC 2.7.1.107
   1,2-Diisopentadecanoyl-sn-glycerol + ATP → ADP + H+ + 1,2-diisopentadecanoyl-sn-glycerol 3-phosphate (13-methyl-tetradecanoyl, iso-C15)  (cytosol)
   Genes: OIQ_RS11945

112. isotetradecanoyl-Diacylglycerol kinase, EC 2.7.1.107
   1,2-Diisotetradecanoyl-sn-glycerol + ATP → ADP + H+ + 1,2-diisotetradecanoyl-sn-glycerol 3-phosphate (12-methyl-tridecanoyl, iso-C14)  (cytosol)
   Genes: OIQ_RS11945

Genes: OIQ_RS14390, OIQ_RS11310, OIQ_RS16355, 1138907.3.1544.peg, OIQ_RS10625, OIQ_RS12165, OIQ_RS11945, OIQ_RS07685, OIQ_RS15335, OIQ_RS10280, OIQ_RS07265, OIQ_RS12090, OIQ_RS17290, OIQ_RS14230, OIQ_RS17140, OIQ_RS08485, OIQ_RS14235, OIQ_RS06585, OIQ_RS07445, OIQ_RS18105, OIQ_RS14215

Subsystem: Glycerophospholipid metabolism